AGORA2 Acinetobacter baumannii OIFC143: Aminosugar metabolism
Organism: Acinetobacter baumannii OIFC143
9 reactions and 10 genes.

1. Glutamine-Fructose-6-Phosphate Transaminase, EC 2.6.1.16
   D-Fructose 6-phosphate + L-glutamine -> D-Glucosamine 6-phosphate + L-glutamate  (cytosol)
   Genes: 903893.3.1833.peg
   MetaNetX MNXR100107

2. UDP-N-Acetylglucosamine Diphosphorylase, EC 2.7.7.23
   N-Acetyl-D-glucosamine 1-phosphate + proton + UTP -> Diphosphate + UDP-N-acetyl-alpha-D-glucosamine(2-)  (cytosol)
   Genes: 903893.3.1834_5_4.peg
   MetaNetX MNXR105033

3. UDP-N-acetylglucosamine 2-epimerase, EC 5.1.3.14
   UDP-N-acetyl-alpha-D-glucosamine(2-) <-> UDP-N-acetyl-D-mannosamine  (cytosol)
   Genes: ACIN5143_RS18345
   MetaNetX MNXR55976

4. UDP-N-acetyl-D-glucosamine 2-epimerase (Hydrolysis), EC 3.2.1.183, 5.1.3.14, 5.1.3.7
   Water + UDP-N-acetyl-alpha-D-glucosamine(2-) <-> N-acetyl-D-mannosamine + proton + UDP  (cytosol)
   Genes: ACIN5143_RS18345
   KEGG R00414; MetaNetX MNXR105025

5. N-acetylneuraminate synthase, EC 2.5.1.56, 4.1.3.19
   N-acetyl-D-mannosamine + Water + Phosphoenolpyruvate -> N-acetylneuraminate + hydrogenphosphate  (cytosol)
   Genes: ACIN5143_RS22415
   MetaNetX MNXR26433

6. CMP Sialic Acid Synthase, EC 2.7.7.43
   N-acetylneuraminate + CTP -> CMP-N-acetyl-beta-neuraminate(2-) + Diphosphate  (cytosol)
   Genes: ACIN5143_RS22400 or ACIN5143_RS22405
   MetaNetX MNXR68555

7. UDP-N-Acetylglucosamine 4-Epimerase, EC 5.1.3.7
   UDP-N-acetyl-alpha-D-glucosamine(2-) <-> UDP-N-acetyl-D-galactosamine(2-)  (cytosol)
   Genes: ACIN5143_RS21735 or ACIN5143_RS22465
   MetaNetX MNXR55978

8. UDP-N-acetylglucosamine acyltransferase, EC 2.3.1.129
   (R)-3-Hydroxytetradecanoyl-[acyl-carrier protein] + UDP-N-acetyl-alpha-D-glucosamine(2-) <-> acyl carrier protein + UDP-3-O-(3-hydroxytetradecanoyl)-N-acetylglucosamine  (cytosol)
   Genes: ACIN5143_RS21855
   MetaNetX MNXR38095

9. UDP-N-acetylglucosamine 1-carboxyvinyltransferase (EC 2.5.1.7)
   Phosphoenolpyruvate + UDP-N-acetyl-alpha-D-glucosamine(2-) <-> hydrogenphosphate + UDP-N-acetyl-3-O-(1-carboxyvinyl)-D-glucosamine  (cytosol)
   Genes: ACIN5143_RS05820
   MetaNetX MNXR55980

Genes: ACIN5143_RS22415, ACIN5143_RS22400, ACIN5143_RS22405, 903893.3.1833.peg, ACIN5143_RS18345, ACIN5143_RS21735, ACIN5143_RS22465, ACIN5143_RS21855, ACIN5143_RS05820, 903893.3.1834_5_4.peg